One subsystem of 1208 (emmaatlls/git_repository_emma), a genome-scale metabolic model of an organism or community that the file does not name: 24 reactions and 43 genes.
The model file names no subsystems; reactions are grouped by the subsystem or pathway that their identifiers have in BiGG, VMH, KEGG or MetaCyc, so a group may be only a fragment of its pathway.

1. Alcohol dehydrogenase (ethanol, NADP), EC 1.1.1.1, 1.1.1.184, 1.1.1.2, 1.1.1.21, 1.1.1.71
   Ethanol + NADP+ <=> Acetaldehyde + H+ + NADPH  (cytosol)
   Genes: GJPKOK_00665 or GJPKOK_00744

2. Enolase, EC 4.2.1.11
   D-Glycerate 2-phosphate <=> H2O + Phosphoenolpyruvate  (cytosol)
   Genes: GJPKOK_02909

3. Pyruvate kinase, EC 2.7.1.40
   ADP + H+ + Phosphoenolpyruvate => ATP + Pyruvate  (cytosol)
   Genes: GJPKOK_02307

4. Pyruvate dehydrogenase, EC 1.2.1.51, 1.2.4.1, 1.8.1.4, 2.3.1.12
   CoA + NAD+ + Pyruvate => Acetyl-CoA + CO2 + NADH  (cytosol)
   Genes: GJPKOK_02688 or GJPKOK_03133 or GJPKOK_03135 or GJPKOK_03472 or (GJPKOK_00247 and GJPKOK_02404) or (GJPKOK_00247 and GJPKOK_03472) or (GJPKOK_01814 and GJPKOK_02405) or (GJPKOK_03136 and GJPKOK_03137)

5. Phosphoenolpyruvate synthase, EC 2.7.9.2
   ATP + H2O + Pyruvate => AMP + 2 H+ + Phosphoenolpyruvate + Phosphate  (cytosol)
   Genes: GJPKOK_03168 or GJPKOK_03688

6. Glucose-1-phosphatase, EC 3.1.3.10
   D-Glucose 1-phosphate + H2O => D-Glucose + Phosphate  (cytosol)
   Genes: GJPKOK_03481 or GJPKOK_03922

7. GalMr_2
   Alpha D-glucose <=> D-Glucose  (cytosol)

8. Hexokinase (D-glucose:ATP), EC 2.7.1.1, 2.7.1.2
   ATP + D-Glucose => ADP + D-Glucose 6-phosphate + H+  (cytosol)
   Genes: GJPKOK_00678 or GJPKOK_01897 or GJPKOK_02476 or GJPKOK_02519

9. Glucose-6-phosphate phosphatase, EC 3.1.3.58, 3.1.3.9
   D-Glucose 6-phosphate + H2O => D-Glucose + Phosphate  (cytosol)
   Genes: GJPKOK_02476 or GJPKOK_03481 or GJPKOK_03922

10. Glucose-6-phosphate isomerase, EC 5.3.1.9
   D-Glucose 6-phosphate <=> D-Fructose 6-phosphate  (cytosol)
   Genes: GJPKOK_02192

11. Glucose 6 phosphate isomerase, EC 5.3.1.9
   Beta D glucose 6 phosphate <=> D-Fructose 6-phosphate  (cytosol)
   Genes: GJPKOK_02192

12. Phosphofructokinase, EC 2.7.1.11
   ATP + D-Fructose 6-phosphate => ADP + D-Fructose 1,6-bisphosphate + H+  (cytosol)
   Genes: GJPKOK_01250

13. Fructose-bisphosphate aldolase, EC 4.1.2.13
   D-Fructose 1,6-bisphosphate <=> Dihydroxyacetone phosphate + Glyceraldehyde 3-phosphate  (cytosol)
   Genes: GJPKOK_03134 or GJPKOK_03613

14. Triose-phosphate isomerase, EC 5.3.1.1
   Dihydroxyacetone phosphate <=> Glyceraldehyde 3-phosphate  (cytosol)
   Genes: GJPKOK_02198

15. Glyceraldehyde-3-phosphate dehydrogenase, EC 1.2.1.12, 1.2.1.59
   Glyceraldehyde 3-phosphate + NAD+ + Phosphate <=> 3-Phospho-D-glyceroyl phosphate + H+ + NADH  (cytosol)
   Genes: GJPKOK_01830 or GJPKOK_02200

16. Phosphoglycerate kinase, EC 2.7.2.3
   3-Phospho-D-glycerate + ATP <=> 3-Phospho-D-glyceroyl phosphate + ADP  (cytosol)
   Genes: GJPKOK_02199

17. Fructose-bisphosphatase, EC 3.1.3.11
   D-Fructose 1,6-bisphosphate + H2O => D-Fructose 6-phosphate + Phosphate  (cytosol)
   Genes: GJPKOK_01598 or GJPKOK_02870 or GJPKOK_03922

18. Glucose-6-phosphateisomerase,glycosome
   Alpha-D-glucose 6 phosphate <=> D-Fructose 6-phosphate  (cytosol)

19. Glycine-cleavage complex, EC 1.8.1.4
   Dihydrolipolprotein H2S2X + NAD+ => H+ + Lipoylprotein S2X + NADH  (cytosol)
   Genes: GJPKOK_00999 or GJPKOK_02801

20. Glucose-1-phosphate adenylyltransferase, EC 2.7.7.27
   ATP + D-Glucose 1-phosphate + H+ => ADPglucose + Diphosphate  (cytosol)
   Genes: GJPKOK_01019 or GJPKOK_02142

21. Phosphoenolpyruvate carboxykinase (GTP), EC 4.1.1.32
   GTP + Oxaloacetate => CO2 + GDP + Phosphoenolpyruvate  (cytosol)
   Genes: GJPKOK_03470

22. Phosphoglycerate mutase, EC 5.4.2.1, 5.4.2.11, 5.4.2.12
   D-Glycerate 2-phosphate <=> 3-Phospho-D-glycerate  (cytosol)
   Genes: GJPKOK_00152 or GJPKOK_00238 or GJPKOK_00646 or GJPKOK_03428 or GJPKOK_03920

23. 1,4-alpha-glucan branching enzyme (glycogen -> bglycogen), EC 2.4.1.18
   Glycogen C6H10O5 => Branching glycogen  (cytosol)

24. Glycogen debranching enzyme (bglycogen -> glycogen), EC 2.4.1.18
   Branching glycogen => Glycogen C6H10O5  (cytosol)
   Genes: GJPKOK_03417

Genes: GJPKOK_00665, GJPKOK_00744, GJPKOK_02909, GJPKOK_03134, GJPKOK_03613, GJPKOK_01598, GJPKOK_02870, GJPKOK_03922, GJPKOK_03481, GJPKOK_02192, GJPKOK_02476, GJPKOK_01830, GJPKOK_02200, GJPKOK_00999, GJPKOK_02801, GJPKOK_03417, GJPKOK_01019, GJPKOK_02142, GJPKOK_00678, GJPKOK_01897, GJPKOK_02519, GJPKOK_02688, GJPKOK_03133, GJPKOK_03135, GJPKOK_03472, GJPKOK_00247, GJPKOK_02404, GJPKOK_01814, GJPKOK_02405, GJPKOK_03136, GJPKOK_03137, GJPKOK_03470, GJPKOK_01250, GJPKOK_02199, GJPKOK_00152, GJPKOK_00238, GJPKOK_00646, GJPKOK_03428, GJPKOK_03920, GJPKOK_03168, GJPKOK_03688, GJPKOK_02307, GJPKOK_02198

Subsystem: Glycolysis / Gluconeogenesis